AGORA2 Salmonella enterica subsp enterica serovar Newport str CVM 19567: ROS detoxification
Organism: Salmonella enterica subsp enterica serovar Newport str CVM 19567
3 reactions and 8 genes.

1. Superoxide Dismutase (SPODM), EC 1.15.1.1
   2 H+ + 2 superoxide → Hydrogen peroxide + O2  (cytosol)
   Genes: SEEN567_RS44405 or SEEN567_RS38460 or SEEN567_RS38505 or WP_000122632.1
   KEGG R00275; MetaNetX MNXR104498

2. hydrogen peroxide reductase (thioredoxin) (THIORDXi), EC 1.11.1.7
   Hydrogen peroxide + Reduced thioredoxin → 2 H2O + Oxidized thioredoxin  (cytosol)
   Genes: SEEN567_RS32260
   MetaNetX MNXR84323

3. Hydrogen-Peroxide:Hydrogen-Peroxide Oxidoreductase Ec:1.11.1.6 (r0010)
   2 Hydrogen peroxide → 2 H2O + O2  (cytosol)
   Genes: (SEEN567_RS35905 or WP_000019089.1 or SEEN567_RS43925) or (WP_000019089.1 or SEEN567_RS35905 or SEEN567_RS43925)
   MetaNetX MNXR1045

Genes: SEEN567_RS44405, SEEN567_RS38460, SEEN567_RS38505, WP_000122632.1, SEEN567_RS32260, SEEN567_RS35905, WP_000019089.1, SEEN567_RS43925